AGORA2 Enterococcus faecium LCT EF258: Alanine and aspartate metabolism
Organism: Enterococcus faecium LCT EF258
7 reactions and 8 genes.

reaction | equation | compartment | EC | gene rule | PMID
Alanine Racemase | L-alanine <=> D-alanine | cytosol | 5.1.1.1 | 1245478.3.808.peg | -
D-alanine--D-alanine ligase (EC 6.3.2.4) | 2 D-alanine + ATP => ADP + D-Alanyl-D-alanine + H+ + phosphate | cytosol | 6.3.2.4 | - | -
Argininosuccinate Lyase | N(omega)-(L-Arginino)succinate <=> L-arginine + Fumarate | cytosol | 4.3.2.1 | 1245478.3.1195_25.peg | -
N-Acetyl-L-Aspartate Amidohydrolase | N-acetyl-L-aspartate(2-) + H2O => Acetate + L-aspartate | cytosol | 3.5.1.15 | D449_RS0102755 | -
Asparagine Synthase (Glutamine-Hydrolysing) | L-aspartate + ATP + L-glutamine + H2O => AMP + L-asparagine + L-glutamate + H+ + Diphosphate | cytosol | 6.3.5.4 | 1245478.3.1645_11.peg | -
L-Asparagine Amidohydrolase / Cyanoamino Acid Metabolism / Nitrogen Metabolism Ec:3.5.1.1 Ec:3.5.1.38 | L-asparagine + H2O => L-aspartate + Ammonium | cytosol | 3.5.1.38 | 1245478.3.2506_15.peg | -
Aspartate Transaminase | 2-Oxoglutarate + L-aspartate <=> L-glutamate + Oxaloacetate | cytosol | 2.6.1.1 | 1245478.3.121.peg or 1245478.3.255.peg or 1245478.3.443.peg | -